Mergem of Model Exported from COBRA Toolbox translated to bigg (mergem v1.1.0) (felipeg210303/GEMcompare): Glycolysis / Gluconeogenesis
Organism: an organism or community that the file does not name
10 reactions.
The model file names no subsystems; reactions are grouped by the subsystem or pathway that their identifiers have in BiGG, VMH, KEGG or MetaCyc, so a group may be only a fragment of its pathway.

- Hydroxy ethyl Thiamin diphosphate + Lipoamide <-> S-Acetyldihydrolipoamide + Thiamine diphosphate in the cytoplasm. Pyruvate dehydrogenase E1 component alpha subunit (EC 1.2.4.1);Pyruvate dehydrogenase E1 component beta subunit (EC 1.2.4.1)(BSU... <Preview truncated at 128 characters>, no gene assigned.
- D-Glycerate 2-phosphate <-> H2O + Phosphoenolpyruvate in the cytoplasm. Enolase (EC 4.2.1.11), no gene assigned.
- Glyceraldehyde 3-phosphate + Nicotinamide adenine dinucleotide + Phosphate <-> 3-Phospho-D-glyceroyl phosphate + H+ + Nicotinamide adenine dinucleotide - reduced in the cytoplasm. Glyceraldehyde-3-phosphate dehydrogenase, no gene assigned.
- 3-Phospho-D-glyceroyl phosphate + H2O -> 3-Phospho-D-glycerate + 2 H+ + Phosphate in the cytoplasm. Acylphosphate phosphohydrolase (EC 3.6.1.7), putative, no gene assigned.
- 3-Phospho-D-glycerate + ATP <-> 3-Phospho-D-glyceroyl phosphate + ADP in the cytoplasm. Phosphoglycerate kinase (EC 2.7.2.3), no gene assigned.
- ATP + H2O + Pyruvate -> AMP + 2 H+ + Phosphoenolpyruvate + Phosphate in the cytoplasm. Phosphoenolpyruvate synthase (EC 2.7.9.2), no gene assigned.
- ATP + Oxaloacetate -> ADP + CO2 + Phosphoenolpyruvate in the cytoplasm. Phosphoenolpyruvate carboxykinase, no gene assigned.
- D-Glucose 6-phosphate <-> Beta D glucose 6 phosphate in the cytoplasm. Glucose 6 phosphate isomerase, no gene assigned.
- Beta D glucose 6 phosphate -> D-Fructose 6-phosphate in the cytoplasm. Glucose 6 phosphate isomerase (EC 5.3.1.9), no gene assigned.
- Dihydroxyacetone phosphate + H+ + Nicotinamide adenine dinucleotide - reduced <-> Glycerol 3-phosphate + Nicotinamide adenine dinucleotide in the cytoplasm. Glycerol 3 phosphate dehydrogenase  NAD (EC 1.1.1.8, 1.1.1.94), no gene assigned.